GCA_900475675.1 (dienerlab/2026_strain_course): pentose phosphate pathway (non-oxidative branch)
Organism: an organism or community that the file does not name
13 reactions and 3 genes.

1. Ribulose Phosphate 3 Epimerase, EC 5.1.3.1
   L-ribulose-5-phosphate <-> L-Xylulose 5-phosphate  (cytosol)
   Genes: LS483403_1_1557

2. D-ribose-5-phosphate aldose-ketose-isomerase, EC 5.3.1.6
   ribose-5-phosphate <-> D-Ribulose5-phosphate  (cytosol)
   Genes: LS483403_1_656
   MetaNetX MNXR106809

3. D-Ribulose-5-phosphate 3-epimerase, EC 5.1.3.1
   D-Ribulose5-phosphate <-> D-Xylulose5-phosphate  (cytosol)
   Genes: LS483403_1_1557
   KEGG R01529; MetaNetX MNXR104083

4. D-Fructose 6-phosphate:D-glyceraldehyde-3-phosphate glycolaldehyde transferase, EC 2.2.1.1
   D-fructose-6-phosphate + Glyceraldehyde3-phosphate <-> D-Xylulose5-phosphate + D-Erythrose4-phosphate  (cytosol)
   Genes: LS483403_1_339
   KEGG R01067; MetaNetX MNXR106812

5. Sedoheptulose-7-phosphate:D-glyceraldehyde-3-phosphate glycolaldehyde transferase, EC 2.2.1.1
   Glyceraldehyde3-phosphate + Sedoheptulose7-phosphate <-> ribose-5-phosphate + D-Xylulose5-phosphate  (cytosol)
   Genes: LS483403_1_339
   MetaNetX MNXR107105

6. sedoheptulose-7-phosphate:D-glyceraldehyde-3-phosphate glycolaldehydetransferase, EC 2.2.1.1
   ribose-5-phosphate + Aminofructose 6-phosphate <-> Sedoheptulose7-phosphate + Iminoerythrose 4-phosphate  (cytosol)
   Genes: LS483403_1_339
   MetaNetX MNXR110376

7. D-Sedoheptulose-7-phosphate:thiamin diphosphate glycolaldehydetransferase, EC 2.2.1.1
   TPP + Sedoheptulose7-phosphate <-> ribose-5-phosphate + 2-(1,2-Dihydroxyethyl)-TPP  (cytosol)
   Genes: LS483403_1_339
   MetaNetX MNXR110600

8. D-xylulose-5-phosphate:thiamin diphosphate glycolaldehydetransferase, EC 2.2.1.1
   TPP + D-Xylulose5-phosphate <-> Glyceraldehyde3-phosphate + 2-(1,2-Dihydroxyethyl)-TPP  (cytosol)
   Genes: LS483403_1_339
   KEGG R06861; MetaNetX MNXR110598

9. Sedoheptulose-7-phosphate:D-glyceraldehyde-3-phosphate glycolaldehyde transferase, EC 2.2.1.1
   Glyceraldehyde3-phosphate + Sedoheptulose7-phosphate <-> D-Xylulose5-phosphate + alpha-D-Ribose 5-phosphate  (cytosol)
   Genes: LS483403_1_339

10. beta-D-Fructose 6-phosphate:D-glyceraldehyde-3-phosphate glycolaldehyde transferase, EC 2.2.1.1
   Glyceraldehyde3-phosphate + 6-O-phosphonato-beta-D-fructofuranose <-> D-Xylulose5-phosphate + D-Erythrose4-phosphate  (cytosol)
   Genes: LS483403_1_339

11. D-ribose-5-phosphate aldose-ketose-isomerase, EC 5.3.1.6
   alpha-D-Ribose 5-phosphate <-> D-Ribulose5-phosphate  (cytosol)
   Genes: LS483403_1_656

12. sedoheptulose-7-phosphate:D-glyceraldehyde-3-phosphate glycolaldehydetransferase, EC 2.2.1.1
   Aminofructose 6-phosphate + alpha-D-Ribose 5-phosphate <-> Sedoheptulose7-phosphate + Iminoerythrose 4-phosphate  (cytosol)
   Genes: LS483403_1_339

13. D-Sedoheptulose-7-phosphate:thiamin diphosphate glycolaldehydetransferase, EC 2.2.1.1
   TPP + Sedoheptulose7-phosphate <-> 2-(1,2-Dihydroxyethyl)-TPP + alpha-D-Ribose 5-phosphate  (cytosol)
   Genes: LS483403_1_339

Genes: LS483403_1_656, LS483403_1_339, LS483403_1_1557